C5-Branched dibasic acid metabolism in Streptococcus salivarius (strain JIM8777)
Subsystem of Path2Models BMID000000142064, a genome-scale metabolic model of Streptococcus salivarius (strain JIM8777). It holds 5 reactions and 7 genes.
The model assigns no subsystems; reactions are grouped by the KEGG pathway of their KEGG reaction, so a group may be only a fragment of its pathway. Arrows are two-way because the pipeline did not curate directions.

1. R03898 (MNXR15483_i), EC 4.2.1.35
   H2O + citraconate(2-) ⇌ D-erythro-3-methylmalate(2-)  (intracellular)
   Genes: leuC [SALIVA_0888] or leuD [SALIVA_0889]
   KEGG R03898

2. (2R,3S)-3-methylmalate:NAD+ oxidoreductase (MNXR14719_i), EC 1.1.1.85, 1.1.1.n5
   NADH(2-) + CO(2) + 2-oxobutanoate ⇌ D-erythro-3-methylmalate(2-) + NAD(+)  (intracellular)
   Genes: leuB [SALIVA_0886]
   KEGG R00994

3. (R)-2-Methylmalate hydro-lyase (MNXR7636_i), EC 4.2.1.35
   H2O + citraconate(2-) ⇌ D-citramalate(2-)  (intracellular)
   Genes: leuC [SALIVA_0888] or leuD [SALIVA_0889]
   KEGG R03896

4. pyruvate:pyruvate acetaldehydetransferase (decarboxylating) (MNXR392_i), EC 2.2.1.6, 4.1.3.18
   H(+) + 2 pyruvate ⇌ CO(2) + 2-acetyllactate  (intracellular)
   Genes: alsS [SALIVA_1169] or ilvN [SALIVA_1940] or SALIVA_RS09490 [SALIVA_1941]
   KEGG R00006, R00226

5. 2-Acetolactate carboxy-lyase (MNXR391_i), EC 4.1.1.5
   H(+) + 2-acetyllactate ⇌ CO(2) + (R)-acetoin  (intracellular)
   Genes: budA [SALIVA_1168]
   KEGG R02947, R02948

Genes: leuC, leuD, leuB, alsS, ilvN, SALIVA_RS09490, budA